One subsystem of modelKMX_hLF (edkerk/pcSecYeastSpecies), a genome-scale metabolic model of an organism or community that the file does not name: 21476 reactions and 269 genes (part 68 of 103).
The model file names no subsystems; reactions are grouped by the subsystem or pathway that their identifiers have in BiGG, VMH, KEGG or MetaCyc, so a group may be only a fragment of its pathway.

reaction | equation | compartment | EC | gene rule | PMID
KLMA 70185 M8 GNG G4 mature GLER COPI uncoating and fission Rer1p Ret2p Cop1p Sec27p Sec21p Bet1p | KLMA 70185 M8 GNG G4 mature COPI G1 [cytoplasm] => KLMA_70185_mature [endoplasmic reticulum] | several | - | - | -
KLMA_70185_M8_GNG_G4_mature_GLER3_final demand | KLMA_70185_mature [endoplasmic reticulum] => KLMA_70185_folding [endoplasmic reticulum membrane] | several | - | - | -
r_0333_complex_formation | KLMA_70185_folding [endoplasmic reticulum membrane] => r 0333 complex [cytoplasm] | several | - | - | -
r_0334_complex_formation | KLMA_70185_folding [endoplasmic reticulum membrane] => r 0334 complex [cytoplasm] | several | - | - | -
KLMA_70186_Post_translation_PSTA_sec_BIP_NEFS_complex | 13 ATP [cytoplasm] + 13 H2O [cytoplasm] + KLMA 70186 translocate 3 [cytoplasm] => 13 H+ [cytoplasm] + 13 ADP [cytoplasm] + 13 phosphate [cytoplasm] + KLMA_70186 [endoplasmic reticulum] | several | - | - | -
KLMA_70186_Survaliancecplx formation of misfoled protein_Yos9p_Hrd1p_Hrd3p | 8 Ubiquitin for Transfer [cytoplasm] + KLMA_70186_misf_G5 [endoplasmic reticulum] => 8 Ubiquitin [cytoplasm] + KLMA 70186 misf G6 [cytoplasm] | several | - | - | -
KLMA 70186 mature LDSV Arf1p Sec3p Sec5p Sec6p Sec8p Sec10p Sec15p Exo70p Exo84p Sec4p Chc1p Clc1p | H2O [cytoplasm] + GTP [cytoplasm] + KLMA 70186 mature[Golgi] [Golgi] => H+ [cytoplasm] + phosphate [cytoplasm] + GDP [cytoplasm] + KLMA_70186_folding [cell envelope] | several | - | - | -
r_1320_3_complex_formation | KLMA_70186_folding [cell envelope] => r 1320 3 complex [cytoplasm] | several | - | - | -
r_1329_3_complex_formation | KLMA_70186_folding [cell envelope] => r 1329 3 complex [cytoplasm] | several | - | - | -
r_1351_3_complex_formation | KLMA_70186_folding [cell envelope] => r 1351 3 complex [cytoplasm] | several | - | - | -
r_1386_3_complex_formation | KLMA_70186_folding [cell envelope] => r 1386 3 complex [cytoplasm] | several | - | - | -
r_1387_3_complex_formation | KLMA_70186_folding [cell envelope] => r 1387 3 complex [cytoplasm] | several | - | - | -
KLMA_70191 Signal peptidase | H2O [cytoplasm] + KLMA 70191 translocate 3 [cytoplasm] => KLMA_70191 [endoplasmic reticulum] + KLMA_70191_sp [endoplasmic reticulum] | several | - | - | -
KLMA_70191_OG_EROG_Pmt2p_Pmt5p_Pmt1p_Pmt6p_Pmt4p_Pmt3p_complex ER O-glycosylation | dolichyl D-mannosyl phosphate [endoplasmic reticulum] + KLMA_70191 [endoplasmic reticulum] => dolichyl phosphate[endoplasmic reticulum] + KLMA_70191_OG_M1 [endoplasmic reticulum] | several | - | - | -
KLMA_70191_OG_M1_ERNG_NG_OSTC_complex ER N-glycosylation | 10 Glucose(3)Mannose(9)GlucoseNAc(2)-PP-dolichol [endoplasmic reticulum] + KLMA_70191_OG_M1 [endoplasmic reticulum] => 10 dolichyl phosphate[endoplasmic reticulum] + KLMA_70191_OG_M1_G3M9 [endoplasmic reticulum] | several | - | - | -
KLMA_70191_export sp to cytosol | KLMA_70191_sp [endoplasmic reticulum] => KLMA 70191 sp [cytoplasm] | several | - | - | -
KLMA_70191_OG_M1_M9_Survaliancecplx formation of misfoled protein_Yos9p_Hrd1p_Hrd3p | 8 Ubiquitin for Transfer [cytoplasm] + KLMA_70191_OG_M1_M9_misf_G5 [endoplasmic reticulum] => 8 Ubiquitin [cytoplasm] + KLMA 70191 OG M1 M9 misf G6 [cytoplasm] | several | - | - | -
KLMA 70191 OG M1 M9 ERAD sec Dsk2p Rad23p Png1p Uba1p complex | KLMA 70191 OG M1 M9 misf G6 [cytoplasm] => 20 N-acetyl-alpha-D-glucosamine 1-phosphate [cytoplasm] + 71 D-mannose [endoplasmic reticulum] + KLMA 70191 misfolding [cytoplasm] | several | - | - | -
KLMA 70191 OG M1 M8 GNG G4 GOG G2 mature LDSV Arf1p Sec3p Sec5p Sec6p Sec8p Sec10p Sec15p Exo70p Exo84p Sec4p Chc1p Clc1p | H2O [cytoplasm] + GTP [cytoplasm] + KLMA 70191 OG M1 M8 GNG G4 GOG G2 mature[Golgi] [Golgi] => H+ [cytoplasm] + phosphate [cytoplasm] + GDP [cytoplasm] + KLMA_70191_folding [cell envelope] | several | - | - | -
r_1222_3_complex_formation | KLMA_70191_folding [cell envelope] => r 1222 3 complex [cytoplasm] | several | - | - | -
r_1232_3_complex_formation | KLMA_70191_folding [cell envelope] => r 1232 3 complex [cytoplasm] | several | - | - | -
r_1234_3_complex_formation | KLMA_70191_folding [cell envelope] => r 1234 3 complex [cytoplasm] | several | - | - | -
r_1236_3_complex_formation | KLMA_70191_folding [cell envelope] => r 1236 3 complex [cytoplasm] | several | - | - | -
r_1240_3_complex_formation | KLMA_70191_folding [cell envelope] => r 1240 3 complex [cytoplasm] | several | - | - | -
r_1248_5_complex_formation | KLMA_70191_folding [cell envelope] => r 1248 5 complex [cytoplasm] | several | - | - | -
r_1260_5_complex_formation | KLMA_70191_folding [cell envelope] => r 1260 5 complex [cytoplasm] | several | - | - | -
r_1276_3_complex_formation | KLMA_70191_folding [cell envelope] => r 1276 3 complex [cytoplasm] | several | - | - | -
r_1277_3_complex_formation | KLMA_70191_folding [cell envelope] => r 1277 3 complex [cytoplasm] | several | - | - | -
r_1278_3_complex_formation | KLMA_70191_folding [cell envelope] => r 1278 3 complex [cytoplasm] | several | - | - | -
r_1288_3_complex_formation | KLMA_70191_folding [cell envelope] => r 1288 3 complex [cytoplasm] | several | - | - | -
r_1307_3_complex_formation | KLMA_70191_folding [cell envelope] => r 1307 3 complex [cytoplasm] | several | - | - | -
r_1308_3_complex_formation | KLMA_70191_folding [cell envelope] => r 1308 3 complex [cytoplasm] | several | - | - | -
KLMA_70199 Signal peptidase | H2O [cytoplasm] + KLMA 70199 translocate 3 [cytoplasm] => KLMA_70199 [endoplasmic reticulum] + KLMA_70199_sp [endoplasmic reticulum] | several | - | - | -
KLMA_70199_OG_EROG_Pmt2p_Pmt5p_Pmt1p_Pmt6p_Pmt4p_Pmt3p_complex ER O-glycosylation | dolichyl D-mannosyl phosphate [endoplasmic reticulum] + KLMA_70199 [endoplasmic reticulum] => dolichyl phosphate[endoplasmic reticulum] + KLMA_70199_OG_M1 [endoplasmic reticulum] | several | - | - | -
KLMA_70199_OG_M1_ERNG_NG_OSTC_complex ER N-glycosylation | 5 Glucose(3)Mannose(9)GlucoseNAc(2)-PP-dolichol [endoplasmic reticulum] + KLMA_70199_OG_M1 [endoplasmic reticulum] => 5 dolichyl phosphate[endoplasmic reticulum] + KLMA_70199_OG_M1_G3M9 [endoplasmic reticulum] | several | - | - | -
KLMA_70199_export sp to cytosol | KLMA_70199_sp [endoplasmic reticulum] => KLMA 70199 sp [cytoplasm] | several | - | - | -
KLMA 70199 OG M1 M9 ERADM sec Sbh1p Sss1p Ssh1p Cdc48p Ubx2p Ufd1p Npl4p complex | 8 Ubiquitin for Transfer [cytoplasm] + KLMA_70199_OG_M1_M9_misf_G5 [endoplasmic reticulum] => 8 Ubiquitin [cytoplasm] + KLMA 70199 OG M1 M9 misf G6 [cytoplasm] | several | - | - | -
KLMA 70199 OG M1 M9 ERAD sec Dsk2p Rad23p Png1p Uba1p complex | KLMA 70199 OG M1 M9 misf G6 [cytoplasm] => 10 N-acetyl-alpha-D-glucosamine 1-phosphate [cytoplasm] + 36 D-mannose [endoplasmic reticulum] + KLMA 70199 misfolding [cytoplasm] | several | - | - | -
KLMA 70199 OG M1 M8 GNG G4 GOG G2 mature GLER COPI formation Arf1p Gea1p Gea2p Rer1p Erd2p Cop1p Sec26p Sec27p Sec21p Ret2p Sec28p Ret3p | 2 H2O [cytoplasm] + 2 GTP [cytoplasm] + KLMA 70199 OG M1 M8 GNG G4 GOG G2 mature[Golgi] [Golgi] => 2 H+ [cytoplasm] + 2 phosphate [cytoplasm] + 2 GDP [cytoplasm] + KLMA 70199 OG M1 M8 GNG G4 GOG G2 mature COPI G1 [cytoplasm] | several | - | - | -
KLMA 70199 OG M1 M8 GNG G4 GOG G2 mature GLER COPI uncoating and fission Rer1p Ret2p Cop1p Sec27p Sec21p Bet1p | KLMA 70199 OG M1 M8 GNG G4 GOG G2 mature COPI G1 [cytoplasm] => KLMA_70199_mature [endoplasmic reticulum] | several | - | - | -
KLMA_70199_OG_M1_M8_GNG_G4_GOG_G2_mature_GLER3_final demand | KLMA_70199_mature [endoplasmic reticulum] => KLMA_70199_folding [endoplasmic reticulum membrane] | several | - | - | -
r_0890_fwd_complex_formation | KLMA_70199_folding [endoplasmic reticulum membrane] => r 0890 fwd complex [cytoplasm] | several | - | - | -
r_0890_rvs_complex_formation | KLMA_70199_folding [endoplasmic reticulum membrane] => r 0890 rvs complex [cytoplasm] | several | - | - | -
r_0891_fwd_complex_formation | KLMA_70199_folding [endoplasmic reticulum membrane] => r 0891 fwd complex [cytoplasm] | several | - | - | -
r_0891_rvs_complex_formation | KLMA_70199_folding [endoplasmic reticulum membrane] => r 0891 rvs complex [cytoplasm] | several | - | - | -
KLMA_70202 Signal peptidase | H2O [cytoplasm] + KLMA 70202 translocate 3 [cytoplasm] => KLMA_70202 [endoplasmic reticulum] + KLMA_70202_sp [endoplasmic reticulum] | several | - | - | -
KLMA_70202_ERNG_NG_OSTC_complex ER N-glycosylation | Glucose(3)Mannose(9)GlucoseNAc(2)-PP-dolichol [endoplasmic reticulum] + KLMA_70202 [endoplasmic reticulum] => dolichyl phosphate[endoplasmic reticulum] + KLMA_70202_G3M9 [endoplasmic reticulum] | several | - | - | -
KLMA_70202_export sp to cytosol | KLMA_70202_sp [endoplasmic reticulum] => KLMA 70202 sp [cytoplasm] | several | - | - | -
KLMA_70202_M9_Survaliancecplx formation of misfoled protein_Yos9p_Hrd1p_Hrd3p | 8 Ubiquitin for Transfer [cytoplasm] + KLMA_70202_M9_misf_G5 [endoplasmic reticulum] => 8 Ubiquitin [cytoplasm] + KLMA 70202 M9 misf G6 [cytoplasm] | several | - | - | -
KLMA 70202 M9 ERAD sec Dsk2p Rad23p Png1p Uba1p complex | KLMA 70202 M9 misf G6 [cytoplasm] => 2 N-acetyl-alpha-D-glucosamine 1-phosphate [cytoplasm] + 7 D-mannose [endoplasmic reticulum] + KLMA 70202 misfolding [cytoplasm] | several | - | - | -
KLMA 70202 M8 GNG G4 mature LDSV Arf1p Sec3p Sec5p Sec6p Sec8p Sec10p Sec15p Exo70p Exo84p Sec4p Chc1p Clc1p | H2O [cytoplasm] + GTP [cytoplasm] + KLMA 70202 M8 GNG G4 mature[Golgi] [Golgi] => H+ [cytoplasm] + phosphate [cytoplasm] + GDP [cytoplasm] + KLMA_70202_folding [cell envelope] | several | - | - | -
r_1223_18_complex_formation | KLMA_70202_folding [cell envelope] => r 1223 18 complex [cytoplasm] | several | - | - | -
r_1225_18_complex_formation | KLMA_70202_folding [cell envelope] => r 1225 18 complex [cytoplasm] | several | - | - | -
r_1227_17_complex_formation | KLMA_70202_folding [cell envelope] => r 1227 17 complex [cytoplasm] | several | - | - | -
r_1229_17_complex_formation | KLMA_70202_folding [cell envelope] => r 1229 17 complex [cytoplasm] | several | - | - | -
r_1231_17_complex_formation | KLMA_70202_folding [cell envelope] => r 1231 17 complex [cytoplasm] | several | - | - | -
r_1280_17_complex_formation | KLMA_70202_folding [cell envelope] => r 1280 17 complex [cytoplasm] | several | - | - | -
r_1287_17_complex_formation | KLMA_70202_folding [cell envelope] => r 1287 17 complex [cytoplasm] | several | - | - | -
r_1290_17_complex_formation | KLMA_70202_folding [cell envelope] => r 1290 17 complex [cytoplasm] | several | - | - | -
r_1300_16_complex_formation | KLMA_70202_folding [cell envelope] => r 1300 16 complex [cytoplasm] | several | - | - | -
r_1302_17_complex_formation | KLMA_70202_folding [cell envelope] => r 1302 17 complex [cytoplasm] | several | - | - | -
KLMA_70214_Post_translation_PSTA_sec_BIP_NEFS_complex | 14 ATP [cytoplasm] + 14 H2O [cytoplasm] + KLMA 70214 translocate 3 [cytoplasm] => 14 H+ [cytoplasm] + 14 ADP [cytoplasm] + 14 phosphate [cytoplasm] + KLMA_70214 [endoplasmic reticulum] | several | - | - | -
KLMA_70214_Survaliancecplx formation of misfoled protein_Yos9p_Hrd1p_Hrd3p | 8 Ubiquitin for Transfer [cytoplasm] + KLMA_70214_misf_G5 [endoplasmic reticulum] => 8 Ubiquitin [cytoplasm] + KLMA 70214 misf G6 [cytoplasm] | several | - | - | -
KLMA 70214 mature LDSV Arf1p Sec3p Sec5p Sec6p Sec8p Sec10p Sec15p Exo70p Exo84p Sec4p Chc1p Clc1p | H2O [cytoplasm] + GTP [cytoplasm] + KLMA 70214 mature[Golgi] [Golgi] => H+ [cytoplasm] + phosphate [cytoplasm] + GDP [cytoplasm] + KLMA_70214_folding [cell envelope] | several | - | - | -
r_1318_2_complex_formation | KLMA_70214_folding [cell envelope] => r 1318 2 complex [cytoplasm] | several | - | - | -
r_1319_2_fwd_complex_formation | KLMA_70214_folding [cell envelope] => r 1319 2 fwd complex [cytoplasm] | several | - | - | -
r_1319_2_rvs_complex_formation | KLMA_70214_folding [cell envelope] => r 1319 2 rvs complex [cytoplasm] | several | - | - | -
r_1322_2_complex_formation | KLMA_70214_folding [cell envelope] => r 1322 2 complex [cytoplasm] | several | - | - | -
r_1327_2_complex_formation | KLMA_70214_folding [cell envelope] => r 1327 2 complex [cytoplasm] | several | - | - | -
r_1330_2_complex_formation | KLMA_70214_folding [cell envelope] => r 1330 2 complex [cytoplasm] | several | - | - | -
r_1332_2_complex_formation | KLMA_70214_folding [cell envelope] => r 1332 2 complex [cytoplasm] | several | - | - | -
r_1340_2_complex_formation | KLMA_70214_folding [cell envelope] => r 1340 2 complex [cytoplasm] | several | - | - | -
r_1342_2_complex_formation | KLMA_70214_folding [cell envelope] => r 1342 2 complex [cytoplasm] | several | - | - | -
r_1345_2_complex_formation | KLMA_70214_folding [cell envelope] => r 1345 2 complex [cytoplasm] | several | - | - | -
r_1354_2_complex_formation | KLMA_70214_folding [cell envelope] => r 1354 2 complex [cytoplasm] | several | - | - | -
r_1356_2_complex_formation | KLMA_70214_folding [cell envelope] => r 1356 2 complex [cytoplasm] | several | - | - | -
r_1357_2_complex_formation | KLMA_70214_folding [cell envelope] => r 1357 2 complex [cytoplasm] | several | - | - | -
r_1359_2_complex_formation | KLMA_70214_folding [cell envelope] => r 1359 2 complex [cytoplasm] | several | - | - | -
r_1361_2_complex_formation | KLMA_70214_folding [cell envelope] => r 1361 2 complex [cytoplasm] | several | - | - | -
r_1362_2_complex_formation | KLMA_70214_folding [cell envelope] => r 1362 2 complex [cytoplasm] | several | - | - | -
r_1363_2_complex_formation | KLMA_70214_folding [cell envelope] => r 1363 2 complex [cytoplasm] | several | - | - | -
r_1364_2_complex_formation | KLMA_70214_folding [cell envelope] => r 1364 2 complex [cytoplasm] | several | - | - | -
r_1365_2_complex_formation | KLMA_70214_folding [cell envelope] => r 1365 2 complex [cytoplasm] | several | - | - | -
r_1367_2_complex_formation | KLMA_70214_folding [cell envelope] => r 1367 2 complex [cytoplasm] | several | - | - | -
r_1368_2_complex_formation | KLMA_70214_folding [cell envelope] => r 1368 2 complex [cytoplasm] | several | - | - | -
r_1369_2_complex_formation | KLMA_70214_folding [cell envelope] => r 1369 2 complex [cytoplasm] | several | - | - | -
r_1370_2_complex_formation | KLMA_70214_folding [cell envelope] => r 1370 2 complex [cytoplasm] | several | - | - | -
r_1371_2_complex_formation | KLMA_70214_folding [cell envelope] => r 1371 2 complex [cytoplasm] | several | - | - | -
r_1373_2_complex_formation | KLMA_70214_folding [cell envelope] => r 1373 2 complex [cytoplasm] | several | - | - | -
r_1374_2_complex_formation | KLMA_70214_folding [cell envelope] => r 1374 2 complex [cytoplasm] | several | - | - | -
r_1375_2_complex_formation | KLMA_70214_folding [cell envelope] => r 1375 2 complex [cytoplasm] | several | - | - | -
r_1376_2_complex_formation | KLMA_70214_folding [cell envelope] => r 1376 2 complex [cytoplasm] | several | - | - | -
r_1377_2_complex_formation | KLMA_70214_folding [cell envelope] => r 1377 2 complex [cytoplasm] | several | - | - | -
r_1378_2_complex_formation | KLMA_70214_folding [cell envelope] => r 1378 2 complex [cytoplasm] | several | - | - | -
r_1379_2_complex_formation | KLMA_70214_folding [cell envelope] => r 1379 2 complex [cytoplasm] | several | - | - | -
r_1401_2_complex_formation | KLMA_70214_folding [cell envelope] => r 1401 2 complex [cytoplasm] | several | - | - | -
r_1402_2_complex_formation | KLMA_70214_folding [cell envelope] => r 1402 2 complex [cytoplasm] | several | - | - | -
r_1403_2_complex_formation | KLMA_70214_folding [cell envelope] => r 1403 2 complex [cytoplasm] | several | - | - | -
r_1559_2_complex_formation | KLMA_70214_folding [cell envelope] => r 1559 2 complex [cytoplasm] | several | - | - | -
r_1560_2_complex_formation | KLMA_70214_folding [cell envelope] => r 1560 2 complex [cytoplasm] | several | - | - | -
KLMA_70216 Signal peptidase | H2O [cytoplasm] + KLMA 70216 translocate 3 [cytoplasm] => KLMA_70216 [endoplasmic reticulum] + KLMA_70216_sp [endoplasmic reticulum] | several | - | - | -
KLMA_70216_OG_EROG_Pmt2p_Pmt5p_Pmt1p_Pmt6p_Pmt4p_Pmt3p_complex ER O-glycosylation | dolichyl D-mannosyl phosphate [endoplasmic reticulum] + KLMA_70216 [endoplasmic reticulum] => dolichyl phosphate[endoplasmic reticulum] + KLMA_70216_OG_M1 [endoplasmic reticulum] | several | - | - | -
KLMA_70216_export sp to cytosol | KLMA_70216_sp [endoplasmic reticulum] => KLMA 70216 sp [cytoplasm] | several | - | - | -
KLMA_70216_OG_M1_Survaliancecplx formation of misfoled protein_Yos9p_Hrd1p_Hrd3p | 8 Ubiquitin for Transfer [cytoplasm] + KLMA_70216_OG_M1_misf_G5 [endoplasmic reticulum] => 8 Ubiquitin [cytoplasm] + KLMA 70216 OG M1 misf G6 [cytoplasm] | several | - | - | -
KLMA 70216 OG M1 ERAD sec Dsk2p Rad23p Png1p Uba1p complex | KLMA 70216 OG M1 misf G6 [cytoplasm] => D-mannose [endoplasmic reticulum] + KLMA 70216 misfolding [cytoplasm] | several | - | - | -
KLMA 70216 OG M1 GOG G2 mature LDSV Arf1p Sec3p Sec5p Sec6p Sec8p Sec10p Sec15p Exo70p Exo84p Sec4p Chc1p Clc1p | H2O [cytoplasm] + GTP [cytoplasm] + KLMA 70216 OG M1 GOG G2 mature[Golgi] [Golgi] => H+ [cytoplasm] + phosphate [cytoplasm] + GDP [cytoplasm] + KLMA_70216_folding [cell envelope] | several | - | - | -
r_0177_7_complex_formation | KLMA_70216_folding [cell envelope] => r 0177 7 complex [cytoplasm] | several | - | - | -
KLMA_70218_Post_translation_PSTB_sec_Get1_Get2_complex | KLMA 70218 translocate 2 [cytoplasm] => KLMA_70218 [endoplasmic reticulum] | several | - | - | -
KLMA_70218_GPI_G6_Survaliancecplx formation of misfoled protein_Yos9p_Hrd1p_Hrd3p | 8 Ubiquitin for Transfer [cytoplasm] + KLMA_70218_GPI_G6_misf_G5 [endoplasmic reticulum] => 8 Ubiquitin [cytoplasm] + KLMA 70218 GPI G6 misf G6 [cytoplasm] | several | - | - | -
KLMA 70218 GPI G6 mature LDSV Arf1p Sec3p Sec5p Sec6p Sec8p Sec10p Sec15p Exo70p Exo84p Sec4p Chc1p Clc1p | H2O [cytoplasm] + GTP [cytoplasm] + KLMA 70218 GPI G6 mature[Golgi] [Golgi] => H+ [cytoplasm] + phosphate [cytoplasm] + GDP [cytoplasm] + KLMA_70218_folding [cell envelope] | several | - | - | -
r_1567_4_complex_formation | KLMA_70218_folding [cell envelope] => r 1567 4 complex [cytoplasm] | several | - | - | -
r_1627_4_complex_formation | KLMA_70218_folding [cell envelope] => r 1627 4 complex [cytoplasm] | several | - | - | -
r_1645_4_complex_formation | KLMA_70218_folding [cell envelope] => r 1645 4 complex [cytoplasm] | several | - | - | -
r_1652_4_complex_formation | KLMA_70218_folding [cell envelope] => r 1652 4 complex [cytoplasm] | several | - | - | -
r_1656_4_complex_formation | KLMA_70218_folding [cell envelope] => r 1656 4 complex [cytoplasm] | several | - | - | -
r_1680_4_complex_formation | KLMA_70218_folding [cell envelope] => r 1680 4 complex [cytoplasm] | several | - | - | -
KLMA_70223 Signal peptidase | H2O [cytoplasm] + KLMA 70223 translocate 3 [cytoplasm] => KLMA_70223 [endoplasmic reticulum] + KLMA_70223_sp [endoplasmic reticulum] | several | - | - | -
KLMA_70223_ERNG_NG_OSTC_complex ER N-glycosylation | 2 Glucose(3)Mannose(9)GlucoseNAc(2)-PP-dolichol [endoplasmic reticulum] + KLMA_70223 [endoplasmic reticulum] => 2 dolichyl phosphate[endoplasmic reticulum] + KLMA_70223_G3M9 [endoplasmic reticulum] | several | - | - | -
KLMA_70223_export sp to cytosol | KLMA_70223_sp [endoplasmic reticulum] => KLMA 70223 sp [cytoplasm] | several | - | - | -
KLMA 70223 M9 ERADM sec Sbh1p Sss1p Ssh1p Cdc48p Ubx2p Ufd1p Npl4p complex | 8 Ubiquitin for Transfer [cytoplasm] + KLMA_70223_M9_misf_G5 [endoplasmic reticulum] => 8 Ubiquitin [cytoplasm] + KLMA 70223 M9 misf G6 [cytoplasm] | several | - | - | -
KLMA 70223 M9 ERAD sec Dsk2p Rad23p Png1p Uba1p complex | KLMA 70223 M9 misf G6 [cytoplasm] => 4 N-acetyl-alpha-D-glucosamine 1-phosphate [cytoplasm] + 14 D-mannose [endoplasmic reticulum] + KLMA 70223 misfolding [cytoplasm] | several | - | - | -
KLMA 70223 M8 GNG G4 mature GLER COPI formation Arf1p Gea1p Gea2p Rer1p Erd2p Cop1p Sec26p Sec27p Sec21p Ret2p Sec28p Ret3p | 2 H2O [cytoplasm] + 2 GTP [cytoplasm] + KLMA 70223 M8 GNG G4 mature[Golgi] [Golgi] => 2 H+ [cytoplasm] + 2 phosphate [cytoplasm] + 2 GDP [cytoplasm] + KLMA 70223 M8 GNG G4 mature COPI G1 [cytoplasm] | several | - | - | -
KLMA 70223 M8 GNG G4 mature GLER COPI uncoating and fission Rer1p Ret2p Cop1p Sec27p Sec21p Bet1p | KLMA 70223 M8 GNG G4 mature COPI G1 [cytoplasm] => KLMA_70223_mature [endoplasmic reticulum] | several | - | - | -
KLMA_70251 Signal peptidase | H2O [cytoplasm] + KLMA 70251 translocate 3 [cytoplasm] => KLMA_70251 [endoplasmic reticulum] + KLMA_70251_sp [endoplasmic reticulum] | several | - | - | -
KLMA_70251_OG_EROG_Pmt2p_Pmt5p_Pmt1p_Pmt6p_Pmt4p_Pmt3p_complex ER O-glycosylation | dolichyl D-mannosyl phosphate [endoplasmic reticulum] + KLMA_70251 [endoplasmic reticulum] => dolichyl phosphate[endoplasmic reticulum] + KLMA_70251_OG_M1 [endoplasmic reticulum] | several | - | - | -
KLMA_70251_export sp to cytosol | KLMA_70251_sp [endoplasmic reticulum] => KLMA 70251 sp [cytoplasm] | several | - | - | -
KLMA 70251 OG M1 ERADM sec Sbh1p Sss1p Ssh1p Cdc48p Ubx2p Ufd1p Npl4p complex | 8 Ubiquitin for Transfer [cytoplasm] + KLMA_70251_OG_M1_misf_G5 [endoplasmic reticulum] => 8 Ubiquitin [cytoplasm] + KLMA 70251 OG M1 misf G6 [cytoplasm] | several | - | - | -
KLMA 70251 OG M1 ERAD sec Dsk2p Rad23p Png1p Uba1p complex | KLMA 70251 OG M1 misf G6 [cytoplasm] => D-mannose [endoplasmic reticulum] + KLMA 70251 misfolding [cytoplasm] | several | - | - | -
KLMA 70251 OG M1 GOG G2 mature GLER COPI formation Arf1p Gea1p Gea2p Rer1p Erd2p Cop1p Sec26p Sec27p Sec21p Ret2p Sec28p Ret3p | 2 H2O [cytoplasm] + 2 GTP [cytoplasm] + KLMA 70251 OG M1 GOG G2 mature[Golgi] [Golgi] => 2 H+ [cytoplasm] + 2 phosphate [cytoplasm] + 2 GDP [cytoplasm] + KLMA 70251 OG M1 GOG G2 mature COPI G1 [cytoplasm] | several | - | - | -
KLMA 70251 OG M1 GOG G2 mature GLER COPI uncoating and fission Rer1p Ret2p Cop1p Sec27p Sec21p Bet1p | KLMA 70251 OG M1 GOG G2 mature COPI G1 [cytoplasm] => KLMA_70251_mature [endoplasmic reticulum] | several | - | - | -
Importing KLMA_70261 into mm | KLMA 70261 peptide [cytoplasm] => KLMA_70261_peptide [mitochondrial membrane] | several | - | - | -
export KLMA_70261 subunit from mm | KLMA_70261_subunit [mitochondrial membrane] => KLMA 70261 subunit [cytoplasm] | several | - | - | -
KLMA_70262 Signal peptidase | H2O [cytoplasm] + KLMA 70262 translocate 3 [cytoplasm] => KLMA_70262 [endoplasmic reticulum] + KLMA_70262_sp [endoplasmic reticulum] | several | - | - | -
KLMA_70262_ERNG_NG_OSTC_complex ER N-glycosylation | 3 Glucose(3)Mannose(9)GlucoseNAc(2)-PP-dolichol [endoplasmic reticulum] + KLMA_70262 [endoplasmic reticulum] => 3 dolichyl phosphate[endoplasmic reticulum] + KLMA_70262_G3M9 [endoplasmic reticulum] | several | - | - | -
KLMA_70262_export sp to cytosol | KLMA_70262_sp [endoplasmic reticulum] => KLMA 70262 sp [cytoplasm] | several | - | - | -
KLMA 70262 M9 ERADM sec Sbh1p Sss1p Ssh1p Cdc48p Ubx2p Ufd1p Npl4p complex | 8 Ubiquitin for Transfer [cytoplasm] + KLMA_70262_M9_misf_G5 [endoplasmic reticulum] => 8 Ubiquitin [cytoplasm] + KLMA 70262 M9 misf G6 [cytoplasm] | several | - | - | -
KLMA 70262 M9 ERAD sec Dsk2p Rad23p Png1p Uba1p complex | KLMA 70262 M9 misf G6 [cytoplasm] => 6 N-acetyl-alpha-D-glucosamine 1-phosphate [cytoplasm] + 21 D-mannose [endoplasmic reticulum] + KLMA 70262 misfolding [cytoplasm] | several | - | - | -
KLMA 70262 M8 GNG G4 mature GLER COPI formation Arf1p Gea1p Gea2p Rer1p Erd2p Cop1p Sec26p Sec27p Sec21p Ret2p Sec28p Ret3p | 2 H2O [cytoplasm] + 2 GTP [cytoplasm] + KLMA 70262 M8 GNG G4 mature[Golgi] [Golgi] => 2 H+ [cytoplasm] + 2 phosphate [cytoplasm] + 2 GDP [cytoplasm] + KLMA 70262 M8 GNG G4 mature COPI G1 [cytoplasm] | several | - | - | -
KLMA 70262 M8 GNG G4 mature GLER COPI uncoating and fission Rer1p Ret2p Cop1p Sec27p Sec21p Bet1p | KLMA 70262 M8 GNG G4 mature COPI G1 [cytoplasm] => KLMA_70262_mature [endoplasmic reticulum] | several | - | - | -
Importing KLMA_70286 into m | KLMA 70286 peptide [cytoplasm] => KLMA 70286 peptide [mitochondrion] | several | - | - | -
export KLMA_70286 subunit from m | KLMA 70286 subunit [mitochondrion] => KLMA 70286 subunit [cytoplasm] | several | - | - | -
KLMA_70289 Signal peptidase | H2O [cytoplasm] + KLMA 70289 translocate 3 [cytoplasm] => KLMA_70289 [endoplasmic reticulum] + KLMA_70289_sp [endoplasmic reticulum] | several | - | - | -
KLMA_70289_ERNG_NG_OSTC_complex ER N-glycosylation | 3 Glucose(3)Mannose(9)GlucoseNAc(2)-PP-dolichol [endoplasmic reticulum] + KLMA_70289 [endoplasmic reticulum] => 3 dolichyl phosphate[endoplasmic reticulum] + KLMA_70289_G3M9 [endoplasmic reticulum] | several | - | - | -
KLMA_70289_export sp to cytosol | KLMA_70289_sp [endoplasmic reticulum] => KLMA 70289 sp [cytoplasm] | several | - | - | -
KLMA_70289_M9_Survaliancecplx formation of misfoled protein_Yos9p_Hrd1p_Hrd3p | 8 Ubiquitin for Transfer [cytoplasm] + KLMA_70289_M9_misf_G5 [endoplasmic reticulum] => 8 Ubiquitin [cytoplasm] + KLMA 70289 M9 misf G6 [cytoplasm] | several | - | - | -
KLMA 70289 M9 ERAD sec Dsk2p Rad23p Png1p Uba1p complex | KLMA 70289 M9 misf G6 [cytoplasm] => 6 N-acetyl-alpha-D-glucosamine 1-phosphate [cytoplasm] + 21 D-mannose [endoplasmic reticulum] + KLMA 70289 misfolding [cytoplasm] | several | - | - | -
KLMA 70289 M8 GNG G4 mature LDSV Arf1p Sec3p Sec5p Sec6p Sec8p Sec10p Sec15p Exo70p Exo84p Sec4p Chc1p Clc1p | H2O [cytoplasm] + GTP [cytoplasm] + KLMA 70289 M8 GNG G4 mature[Golgi] [Golgi] => H+ [cytoplasm] + phosphate [cytoplasm] + GDP [cytoplasm] + KLMA_70289_folding [cell envelope] | several | - | - | -
r_1352_2_fwd_complex_formation | KLMA_70289_folding [cell envelope] => r 1352 2 fwd complex [cytoplasm] | several | - | - | -
r_1352_2_rvs_complex_formation | KLMA_70289_folding [cell envelope] => r 1352 2 rvs complex [cytoplasm] | several | - | - | -
r_1563_7_fwd_complex_formation | KLMA_70289_folding [cell envelope] => r 1563 7 fwd complex [cytoplasm] | several | - | - | -
r_1563_7_rvs_complex_formation | KLMA_70289_folding [cell envelope] => r 1563 7 rvs complex [cytoplasm] | several | - | - | -
KLMA_70295 Signal peptidase | H2O [cytoplasm] + KLMA 70295 translocate 3 [cytoplasm] => KLMA_70295 [endoplasmic reticulum] + KLMA_70295_sp [endoplasmic reticulum] | several | - | - | -
KLMA_70295_ERNG_NG_OSTC_complex ER N-glycosylation | Glucose(3)Mannose(9)GlucoseNAc(2)-PP-dolichol [endoplasmic reticulum] + KLMA_70295 [endoplasmic reticulum] => dolichyl phosphate[endoplasmic reticulum] + KLMA_70295_G3M9 [endoplasmic reticulum] | several | - | - | -
KLMA_70295_export sp to cytosol | KLMA_70295_sp [endoplasmic reticulum] => KLMA 70295 sp [cytoplasm] | several | - | - | -
KLMA_70295_M9_Survaliancecplx formation of misfoled protein_Yos9p_Hrd1p_Hrd3p | 8 Ubiquitin for Transfer [cytoplasm] + KLMA_70295_M9_misf_G5 [endoplasmic reticulum] => 8 Ubiquitin [cytoplasm] + KLMA 70295 M9 misf G6 [cytoplasm] | several | - | - | -
KLMA 70295 M9 ERAD sec Dsk2p Rad23p Png1p Uba1p complex | KLMA 70295 M9 misf G6 [cytoplasm] => 2 N-acetyl-alpha-D-glucosamine 1-phosphate [cytoplasm] + 7 D-mannose [endoplasmic reticulum] + KLMA 70295 misfolding [cytoplasm] | several | - | - | -
KLMA 70295 M8 GNG G4 mature LDSV Arf1p Sec3p Sec5p Sec6p Sec8p Sec10p Sec15p Exo70p Exo84p Sec4p Chc1p Clc1p | H2O [cytoplasm] + GTP [cytoplasm] + KLMA 70295 M8 GNG G4 mature[Golgi] [Golgi] => H+ [cytoplasm] + phosphate [cytoplasm] + GDP [cytoplasm] + KLMA_70295_folding [cell envelope] | several | - | - | -
r_1223_5_complex_formation | KLMA_70295_folding [cell envelope] => r 1223 5 complex [cytoplasm] | several | - | - | -
r_1225_5_complex_formation | KLMA_70295_folding [cell envelope] => r 1225 5 complex [cytoplasm] | several | - | - | -
r_1227_5_complex_formation | KLMA_70295_folding [cell envelope] => r 1227 5 complex [cytoplasm] | several | - | - | -
r_1229_5_complex_formation | KLMA_70295_folding [cell envelope] => r 1229 5 complex [cytoplasm] | several | - | - | -
r_1231_5_complex_formation | KLMA_70295_folding [cell envelope] => r 1231 5 complex [cytoplasm] | several | - | - | -
r_1280_5_complex_formation | KLMA_70295_folding [cell envelope] => r 1280 5 complex [cytoplasm] | several | - | - | -
r_1287_5_complex_formation | KLMA_70295_folding [cell envelope] => r 1287 5 complex [cytoplasm] | several | - | - | -
r_1290_5_complex_formation | KLMA_70295_folding [cell envelope] => r 1290 5 complex [cytoplasm] | several | - | - | -
r_1300_4_complex_formation | KLMA_70295_folding [cell envelope] => r 1300 4 complex [cytoplasm] | several | - | - | -
r_1302_5_complex_formation | KLMA_70295_folding [cell envelope] => r 1302 5 complex [cytoplasm] | several | - | - | -
KLMA_70301_Post_translation_PSTA_sec_BIP_NEFS_complex | 9 ATP [cytoplasm] + 9 H2O [cytoplasm] + KLMA 70301 translocate 3 [cytoplasm] => 9 H+ [cytoplasm] + 9 ADP [cytoplasm] + 9 phosphate [cytoplasm] + KLMA_70301 [endoplasmic reticulum] | several | - | - | -
KLMA_70301_Survaliancecplx formation of misfoled protein_Yos9p_Hrd1p_Hrd3p | 8 Ubiquitin for Transfer [cytoplasm] + KLMA_70301_misf_G5 [endoplasmic reticulum] => 8 Ubiquitin [cytoplasm] + KLMA 70301 misf G6 [cytoplasm] | several | - | - | -
KLMA 70301 mature LDSV Arf1p Sec3p Sec5p Sec6p Sec8p Sec10p Sec15p Exo70p Exo84p Sec4p Chc1p Clc1p | H2O [cytoplasm] + GTP [cytoplasm] + KLMA 70301 mature[Golgi] [Golgi] => H+ [cytoplasm] + phosphate [cytoplasm] + GDP [cytoplasm] + KLMA_70301_folding [cell envelope] | several | - | - | -
r_1416_2_fwd_complex_formation | KLMA_70301_folding [cell envelope] => r 1416 2 fwd complex [cytoplasm] | several | - | - | -
r_1416_2_rvs_complex_formation | KLMA_70301_folding [cell envelope] => r 1416 2 rvs complex [cytoplasm] | several | - | - | -
r_1418_2_fwd_complex_formation | KLMA_70301_folding [cell envelope] => r 1418 2 fwd complex [cytoplasm] | several | - | - | -
r_1418_2_rvs_complex_formation | KLMA_70301_folding [cell envelope] => r 1418 2 rvs complex [cytoplasm] | several | - | - | -
r_1423_2_fwd_complex_formation | KLMA_70301_folding [cell envelope] => r 1423 2 fwd complex [cytoplasm] | several | - | - | -
r_1423_2_rvs_complex_formation | KLMA_70301_folding [cell envelope] => r 1423 2 rvs complex [cytoplasm] | several | - | - | -
r_1424_2_fwd_complex_formation | KLMA_70301_folding [cell envelope] => r 1424 2 fwd complex [cytoplasm] | several | - | - | -
r_1424_2_rvs_complex_formation | KLMA_70301_folding [cell envelope] => r 1424 2 rvs complex [cytoplasm] | several | - | - | -
Importing KLMA_70307 into mm | KLMA 70307 peptide [cytoplasm] => KLMA_70307_peptide [mitochondrial membrane] | several | - | - | -
export KLMA_70307 subunit from mm | KLMA_70307_subunit [mitochondrial membrane] => KLMA 70307 subunit [cytoplasm] | several | - | - | -
KLMA_70313 Signal peptidase | H2O [cytoplasm] + KLMA 70313 translocate 3 [cytoplasm] => KLMA_70313 [endoplasmic reticulum] + KLMA_70313_sp [endoplasmic reticulum] | several | - | - | -
KLMA_70313_OG_EROG_Pmt2p_Pmt5p_Pmt1p_Pmt6p_Pmt4p_Pmt3p_complex ER O-glycosylation | 2 dolichyl D-mannosyl phosphate [endoplasmic reticulum] + KLMA_70313 [endoplasmic reticulum] => 2 dolichyl phosphate[endoplasmic reticulum] + KLMA_70313_OG_M1 [endoplasmic reticulum] | several | - | - | -
KLMA_70313_OG_M1_ERNG_NG_OSTC_complex ER N-glycosylation | 3 Glucose(3)Mannose(9)GlucoseNAc(2)-PP-dolichol [endoplasmic reticulum] + KLMA_70313_OG_M1 [endoplasmic reticulum] => 3 dolichyl phosphate[endoplasmic reticulum] + KLMA_70313_OG_M1_G3M9 [endoplasmic reticulum] | several | - | - | -
KLMA_70313_export sp to cytosol | KLMA_70313_sp [endoplasmic reticulum] => KLMA 70313 sp [cytoplasm] | several | - | - | -
KLMA_70313_OG_M1_M9_Survaliancecplx formation of misfoled protein_Yos9p_Hrd1p_Hrd3p | 8 Ubiquitin for Transfer [cytoplasm] + KLMA_70313_OG_M1_M9_misf_G5 [endoplasmic reticulum] => 8 Ubiquitin [cytoplasm] + KLMA 70313 OG M1 M9 misf G6 [cytoplasm] | several | - | - | -
KLMA 70313 OG M1 M9 ERAD sec Dsk2p Rad23p Png1p Uba1p complex | KLMA 70313 OG M1 M9 misf G6 [cytoplasm] => 6 N-acetyl-alpha-D-glucosamine 1-phosphate [cytoplasm] + 23 D-mannose [endoplasmic reticulum] + KLMA 70313 misfolding [cytoplasm] | several | - | - | -
KLMA 70313 OG M1 M8 GNG G4 GOG G2 mature transportFromGolgiToOthercompartment | KLMA 70313 OG M1 M8 GNG G4 GOG G2 mature[Golgi] [Golgi] => KLMA_70313_folding [mitochondrial membrane] | several | - | - | -
r_1035_complex_formation | KLMA_70313_folding [mitochondrial membrane] => r 1035 complex [cytoplasm] | several | - | - | -
Importing KLMA_70339 into m | KLMA 70339 peptide [cytoplasm] => KLMA 70339 peptide [mitochondrion] | several | - | - | -
export KLMA_70339 subunit from m | KLMA 70339 subunit [mitochondrion] => KLMA 70339 subunit [cytoplasm] | several | - | - | -
KLMA_70354_Post_translation_PSTA_sec_BIP_NEFS_complex | 8 ATP [cytoplasm] + 8 H2O [cytoplasm] + KLMA 70354 translocate 3 [cytoplasm] => 8 H+ [cytoplasm] + 8 ADP [cytoplasm] + 8 phosphate [cytoplasm] + KLMA_70354 [endoplasmic reticulum] | several | - | - | -
KLMA_70354_Survaliancecplx formation of misfoled protein_Yos9p_Hrd1p_Hrd3p | 8 Ubiquitin for Transfer [cytoplasm] + KLMA_70354_misf_G5 [endoplasmic reticulum] => 8 Ubiquitin [cytoplasm] + KLMA 70354 misf G6 [cytoplasm] | several | - | - | -
KLMA 70354 mature LDSV Arf1p Sec3p Sec5p Sec6p Sec8p Sec10p Sec15p Exo70p Exo84p Sec4p Chc1p Clc1p | H2O [cytoplasm] + GTP [cytoplasm] + KLMA 70354 mature[Golgi] [Golgi] => H+ [cytoplasm] + phosphate [cytoplasm] + GDP [cytoplasm] + KLMA_70354_folding [cell envelope] | several | - | - | -
r_1405_1_fwd_complex_formation | KLMA_70354_folding [cell envelope] => r 1405 1 fwd complex [cytoplasm] | several | - | - | -
r_1405_1_rvs_complex_formation | KLMA_70354_folding [cell envelope] => r 1405 1 rvs complex [cytoplasm] | several | - | - | -
r_1406_1_fwd_complex_formation | KLMA_70354_folding [cell envelope] => r 1406 1 fwd complex [cytoplasm] | several | - | - | -
r_1406_1_rvs_complex_formation | KLMA_70354_folding [cell envelope] => r 1406 1 rvs complex [cytoplasm] | several | - | - | -
r_1407_1_fwd_complex_formation | KLMA_70354_folding [cell envelope] => r 1407 1 fwd complex [cytoplasm] | several | - | - | -
r_1407_1_rvs_complex_formation | KLMA_70354_folding [cell envelope] => r 1407 1 rvs complex [cytoplasm] | several | - | - | -
r_1408_1_fwd_complex_formation | KLMA_70354_folding [cell envelope] => r 1408 1 fwd complex [cytoplasm] | several | - | - | -
r_1408_1_rvs_complex_formation | KLMA_70354_folding [cell envelope] => r 1408 1 rvs complex [cytoplasm] | several | - | - | -
r_1409_1_fwd_complex_formation | KLMA_70354_folding [cell envelope] => r 1409 1 fwd complex [cytoplasm] | several | - | - | -
r_1409_1_rvs_complex_formation | KLMA_70354_folding [cell envelope] => r 1409 1 rvs complex [cytoplasm] | several | - | - | -
r_1412_1_fwd_complex_formation | KLMA_70354_folding [cell envelope] => r 1412 1 fwd complex [cytoplasm] | several | - | - | -
r_1412_1_rvs_complex_formation | KLMA_70354_folding [cell envelope] => r 1412 1 rvs complex [cytoplasm] | several | - | - | -
r_1413_1_fwd_complex_formation | KLMA_70354_folding [cell envelope] => r 1413 1 fwd complex [cytoplasm] | several | - | - | -
r_1413_1_rvs_complex_formation | KLMA_70354_folding [cell envelope] => r 1413 1 rvs complex [cytoplasm] | several | - | - | -
r_1416_1_fwd_complex_formation | KLMA_70354_folding [cell envelope] => r 1416 1 fwd complex [cytoplasm] | several | - | - | -
r_1416_1_rvs_complex_formation | KLMA_70354_folding [cell envelope] => r 1416 1 rvs complex [cytoplasm] | several | - | - | -
r_1417_1_fwd_complex_formation | KLMA_70354_folding [cell envelope] => r 1417 1 fwd complex [cytoplasm] | several | - | - | -
r_1417_1_rvs_complex_formation | KLMA_70354_folding [cell envelope] => r 1417 1 rvs complex [cytoplasm] | several | - | - | -
r_1418_1_fwd_complex_formation | KLMA_70354_folding [cell envelope] => r 1418 1 fwd complex [cytoplasm] | several | - | - | -
r_1418_1_rvs_complex_formation | KLMA_70354_folding [cell envelope] => r 1418 1 rvs complex [cytoplasm] | several | - | - | -
r_1419_1_fwd_complex_formation | KLMA_70354_folding [cell envelope] => r 1419 1 fwd complex [cytoplasm] | several | - | - | -
r_1419_1_rvs_complex_formation | KLMA_70354_folding [cell envelope] => r 1419 1 rvs complex [cytoplasm] | several | - | - | -
r_1423_1_fwd_complex_formation | KLMA_70354_folding [cell envelope] => r 1423 1 fwd complex [cytoplasm] | several | - | - | -
r_1423_1_rvs_complex_formation | KLMA_70354_folding [cell envelope] => r 1423 1 rvs complex [cytoplasm] | several | - | - | -
r_1424_1_fwd_complex_formation | KLMA_70354_folding [cell envelope] => r 1424 1 fwd complex [cytoplasm] | several | - | - | -
r_1424_1_rvs_complex_formation | KLMA_70354_folding [cell envelope] => r 1424 1 rvs complex [cytoplasm] | several | - | - | -
r_1425_1_fwd_complex_formation | KLMA_70354_folding [cell envelope] => r 1425 1 fwd complex [cytoplasm] | several | - | - | -
r_1425_1_rvs_complex_formation | KLMA_70354_folding [cell envelope] => r 1425 1 rvs complex [cytoplasm] | several | - | - | -
r_1429_1_fwd_complex_formation | KLMA_70354_folding [cell envelope] => r 1429 1 fwd complex [cytoplasm] | several | - | - | -
r_1429_1_rvs_complex_formation | KLMA_70354_folding [cell envelope] => r 1429 1 rvs complex [cytoplasm] | several | - | - | -
r_1430_1_fwd_complex_formation | KLMA_70354_folding [cell envelope] => r 1430 1 fwd complex [cytoplasm] | several | - | - | -
r_1430_1_rvs_complex_formation | KLMA_70354_folding [cell envelope] => r 1430 1 rvs complex [cytoplasm] | several | - | - | -
r_1431_1_fwd_complex_formation | KLMA_70354_folding [cell envelope] => r 1431 1 fwd complex [cytoplasm] | several | - | - | -
r_1431_1_rvs_complex_formation | KLMA_70354_folding [cell envelope] => r 1431 1 rvs complex [cytoplasm] | several | - | - | -
r_1432_1_fwd_complex_formation | KLMA_70354_folding [cell envelope] => r 1432 1 fwd complex [cytoplasm] | several | - | - | -
r_1432_1_rvs_complex_formation | KLMA_70354_folding [cell envelope] => r 1432 1 rvs complex [cytoplasm] | several | - | - | -
r_1433_1_fwd_complex_formation | KLMA_70354_folding [cell envelope] => r 1433 1 fwd complex [cytoplasm] | several | - | - | -

Subsystem: Transport